# Cardiolipin Biosynthesis CL(10:0/11:0/18:2(9Z,11Z)/24:0) (SMP0176082, PW177774)

Organism: Homo sapiens
Category: Metabolic

## Description
Cardiolipin (CL) is an important component of the inner mitochondrial membrane where it constitutes about 20% of the total lipid composition. It is essential for the optimal function of numerous enzymes that are involved in mitochondrial energy metabolism (Wikipedia). Cardiolipin biosynthesis occurs mainly in the mitochondria, but there also exists an alternative synthesis route for CDP-diacylglycerol that takes place in the endoplasmic reticulum. This second route may supplement this pathway. All membrane-localized enzymes are coloured dark green in the image. First, dihydroxyacetone phosphate (or glycerone phosphate) from glycolysis is used by the cytosolic enzyme glycerol-3-phosphate dehydrogenase [NAD(+)] to synthesize sn-glycerol 3-phosphate. Second, the mitochondrial outer membrane enzyme glycerol-3-phosphate acyltransferase esterifies an acyl-group to the sn-1 position of sn-glycerol 3-phosphate to form 1-acyl-sn-glycerol 3-phosphate (lysophosphatidic acid or LPA). Third, the enzyme 1-acyl-sn-glycerol-3-phosphate acyltransferase converts LPA into phosphatidic acid (PA or 1,2-diacyl-sn-glycerol 3-phosphate) by esterifying an acyl-group to the sn-2 position of the glycerol backbone. PA is then transferred to the inner mitochondrial membrane to continue cardiolipin synthesis. Fourth, magnesium-dependent phosphatidate cytidylyltransferase catalyzes the conversion of PA into CDP-diacylglycerol. Fifth, CDP-diacylglycerol--glycerol-3-phosphate 3-phosphatidyltransferase synthesizes phosphatidylglycerophosphate (PGP). Sixth, phosphatidylglycerophosphatase and protein-tyrosine phosphatase dephosphorylates PGP to form phosphatidylglycerol (PG). Last, cardiolipin synthase catalyzes the synthesis of cardiolipin by transferring a phosphatidyl group from a second CDP-diacylglycerol to PG. It requires a divalent metal cation cofactor.

## References
PMID 16678169, PMID 21173190, PMID 22409430, PMID 18238778, PMID 16460752, PMID 24549054, PMID 7772607, PMID 14702039, PMID 17974005